One subsystem of AGORA2 Escherichia coli O104 H4 str GOS1, a genome-scale metabolic model of Escherichia coli O104 H4 str GOS1, version 2.01: 4 reactions and 9 genes.

1. geranyl-diphosphate diphosphate-lyase [(3R)-linalool-forming]
   Geranyl diphosphate + H2O ⇌ (3R)-Linalool + Diphosphate  (cytosol)
   Genes: IQ3_RS0103785 or WP_001386685.1

2. geranial:NAD+ oxidoreductase
   H2O + NAD+ + trans-Citral ⇌ Geranic acid + 2 H+ + NADH  (cytosol)
   Genes: IQ3_RS0121180 or WP_000799956.1 or WP_001289162.1

3. 3-hydroxy-5-methylhex-4-enoyl-CoA:NAD+ oxidoreductase
   3-Hydroxy-5-methylhex-4-enoyl-CoA + NAD+ ⇌ 5-Methyl-3-oxo-4-hexenoyl-CoA + H+ + NADH  (cytosol)
   Genes: IQ3_RS0101005 or IQ3_RS0100405

4. 3-hydroxy-3-(4-methylpent-3-en-1-yl)glutaryl-CoA acetate-lyase
   3-Hydroxy-3-(4-methylpent-3-en-1-yl)glutaryl-CoA ⇌ 7-Methyl-3-oxo-6-octenoyl-CoA + Acetate  (cytosol)
   Genes: IQ3_RS0120110 or WP_000224714.1

Genes: IQ3_RS0103785, WP_001386685.1, IQ3_RS0121180, WP_000799956.1, WP_001289162.1, IQ3_RS0101005, IQ3_RS0100405, IQ3_RS0120110, WP_000224714.1

Subsystem: Geraniol degradation